Cardiolipin Biosynthesis CL(20:4(5Z,8Z,11Z,14Z)/16:1(9Z)/22:6(4Z,7Z,10Z,13Z,16Z,19Z)/18:0) (SMP0316554)

Organism: Mus musculus
Category: Metabolite Pathway / Metabolic

Description
Cardiolipin (CL) is an important component of the inner mitochondrial membrane where it constitutes about 20% of the total lipid composition. It is essential for the optimal function of numerous enzymes that are involved in mitochondrial energy metabolism (Wikipedia). Cardiolipin biosynthesis occurs mainly in the mitochondria, but there also exists an alternative synthesis route for CDP-diacylglycerol that takes place in the endoplasmic reticulum. This second route may supplement this pathway. All membrane-localized enzymes are coloured dark green in the image. First, dihydroxyacetone phosphate (or glycerone phosphate) from glycolysis is used by the cytosolic enzyme glycerol-3-phosphate dehydrogenase [NAD(+)] to synthesize sn-glycerol 3-phosphate. Second, the mitochondrial outer membrane enzyme glycerol-3-phosphate acyltransferase esterifies an acyl-group to the sn-1 position of sn-glycerol 3-phosphate to form 1-acyl-sn-glycerol 3-phosphate (lysophosphatidic acid or LPA). Third, the enzyme 1-acyl-sn-glycerol-3-phosphate acyltransferase converts LPA into phosphatidic acid (PA or 1,2-diacyl-sn-glycerol 3-phosphate) by esterifying an acyl-group to the sn-2 position of the glycerol backbone. PA is then transferred to the inner mitochondrial membrane to continue cardiolipin synthesis. Fourth, magnesium-dependent phosphatidate cytidylyltransferase catalyzes the conversion of PA into CDP-diacylglycerol. Fifth, CDP-diacylglycerol--glycerol-3-phosphate 3-phosphatidyltransferase synthesizes phosphatidylglycerophosphate (PGP). Sixth, phosphatidylglycerophosphatase and protein-tyrosine phosphatase dephosphorylates PGP to form phosphatidylglycerol (PG). Last, cardiolipin synthase catalyzes the synthesis of cardiolipin by transferring a phosphatidyl group from a second CDP-diacylglycerol to PG. It requires a divalent metal cation cofactor.

Reactions among these elements
1. Dihydroxyacetone phosphate + NADH => Glycerol 3-phosphate + NAD; catalysed by Glycerol-3-phosphate dehydrogenase [NAD(+)], cytoplasmic (Gpd1)
2. Arachidonyl-CoA + Glycerol 3-phosphate => Coenzyme A + LysoPA(20:4(5Z,8Z,11Z,14Z)/0:0); catalysed by Glycerol-3-phosphate acyltransferase (Gpam)
3. LysoPA(20:4(5Z,8Z,11Z,14Z)/0:0) + Palmitoleyl-CoA => PA(20:4(5Z,8Z,11Z,14Z)/16:1(9Z)) + Coenzyme A; catalysed by 1-Acyl-sn-glycerol-3-phosphate acyltransferase epsilon (Agpat5)
4. Cytidine triphosphate + PA(20:4(5Z,8Z,11Z,14Z)/16:1(9Z)) => Pyrophosphate + CDP-DG(20:4(5Z,8Z,11Z,14Z)/16:1(9Z)); catalysed by Phosphatidate cytidylyltransferase 2 (Cds2)
5. CDP-DG(20:4(5Z,8Z,11Z,14Z)/16:1(9Z)) + Glycerol 3-phosphate => PGP(20:4(5Z,8Z,11Z,14Z)/16:1(9Z)) + Cytidine monophosphate; catalysed by CDP-diacylglycerol--glycerol-3-phosphate 3-phosphatidyltransferase, mitochondrial (Pgs1)

Proteins
Glycerol-3-phosphate dehydrogenase [NAD(+)], cytoplasmic (Gpd1, P13707); Glycerol-3-phosphate dehydrogenase [NAD(+)], cytoplasmic (Gpd1, Q5DTS5); 1-Acyl-sn-glycerol-3-phosphate acyltransferase epsilon (Agpat5, Q9D1E8); 1-acyl-sn-glycerol-3-phosphate acyltransferase epsilon (Agpat5, Q8CGN6); Phosphatidate cytidylyltransferase 2 (Cds2, Q99L43); Phosphatidate cytidylyltransferase 2 (Cds2, Q6NSU1); CDP-diacylglycerol--glycerol-3-phosphate 3-phosphatidyltransferase, mitochondrial (Pgs1, Q8BHF7); CDP-diacylglycerol--glycerol-3-phosphate 3-phosphatidyltransferase, mitochondrial (Pgs1, Q8R4R7); Phosphatidylglycerophosphatase and protein-tyrosine phosphatase 1 (Ptpmt1, Q66GT5); Phosphatidylglycerophosphatase and protein-tyrosine phosphatase 1 (Ptpmt1, Q9D622); Glycerol-3-phosphate acyltransferase; Cardiolipin synthase

Genes in the diagram
Gpam, Crls1

Metabolites
Arachidonyl-CoA; CDP-DG(20:4(5Z,8Z,11Z,14Z)/16:1(9Z)); CDP-DG(22:6(4Z,7Z,10Z,13Z,16Z,19Z)/18:0); Coenzyme A; Cytidine monophosphate; Cytidine triphosphate; Dihydroxyacetone phosphate; Glycerol 3-phosphate; Hydrogen Ion; LysoPA(20:4(5Z,8Z,11Z,14Z)/0:0); NAD; NADH; PA(20:4(5Z,8Z,11Z,14Z)/16:1(9Z)); Palmitoleyl-CoA; PG(16:0/16:0); PGP(20:4(5Z,8Z,11Z,14Z)/16:1(9Z)); Phosphate; Pyrophosphate; Water

References
PMID 3027100, PMID 3755721, PMID 3015943, PMID 1721057, PMID 16682971, PMID 16141072